GCA_010120595.1 (dienerlab/2026_strain_course): 5-aminoimidazole ribonucleotide biosynthesis I
Organism: an organism or community that the file does not name
3 reactions and 3 genes.

1. 5-phosphoribosylamine:diphosphate phospho-alpha-D-ribosyltransferase (glutamate-amidating), EC 2.4.2.14
   H2O + PRPP + L-Glutamine → PPi + H+ + L-Glutamate + 5-Phosphoribosylamine  (cytosol)
   Genes: CP038020_1_439

2. 5-Phospho-D-ribosylamine:glycine ligase (ADP-forming), EC 6.3.4.13
   ATP + Glycine + 5-Phosphoribosylamine → Phosphate + H+ + ADP + GAR  (cytosol)
   Genes: CP038020_1_447

3. 2-(Formamido)-N1-(5-phosphoribosyl)acetamidine cyclo-ligase (ADP-forming), EC 6.3.3.1
   ATP + 5'-Phosphoribosylformylglycinamidine → Phosphate + H+ + ADP + AIR  (cytosol)
   Genes: CP038020_1_440